Cardiolipin Biosynthesis CL(22:5(4Z,7Z,10Z,13Z,16Z)/16:1(9Z)/18:1(9Z)/20:3(11Z,14Z,17Z)) (SMP0236810)

Organism: Homo sapiens
Category: Metabolite Pathway / Metabolic

Description
Cardiolipin (CL) is an important component of the inner mitochondrial membrane where it constitutes about 20% of the total lipid composition. It is essential for the optimal function of numerous enzymes that are involved in mitochondrial energy metabolism (Wikipedia). Cardiolipin biosynthesis occurs mainly in the mitochondria, but there also exists an alternative synthesis route for CDP-diacylglycerol that takes place in the endoplasmic reticulum. This second route may supplement this pathway. All membrane-localized enzymes are coloured dark green in the image. First, dihydroxyacetone phosphate (or glycerone phosphate) from glycolysis is used by the cytosolic enzyme glycerol-3-phosphate dehydrogenase [NAD(+)] to synthesize sn-glycerol 3-phosphate. Second, the mitochondrial outer membrane enzyme glycerol-3-phosphate acyltransferase esterifies an acyl-group to the sn-1 position of sn-glycerol 3-phosphate to form 1-acyl-sn-glycerol 3-phosphate (lysophosphatidic acid or LPA). Third, the enzyme 1-acyl-sn-glycerol-3-phosphate acyltransferase converts LPA into phosphatidic acid (PA or 1,2-diacyl-sn-glycerol 3-phosphate) by esterifying an acyl-group to the sn-2 position of the glycerol backbone. PA is then transferred to the inner mitochondrial membrane to continue cardiolipin synthesis. Fourth, magnesium-dependent phosphatidate cytidylyltransferase catalyzes the conversion of PA into CDP-diacylglycerol. Fifth, CDP-diacylglycerol--glycerol-3-phosphate 3-phosphatidyltransferase synthesizes phosphatidylglycerophosphate (PGP). Sixth, phosphatidylglycerophosphatase and protein-tyrosine phosphatase dephosphorylates PGP to form phosphatidylglycerol (PG). Last, cardiolipin synthase catalyzes the synthesis of cardiolipin by transferring a phosphatidyl group from a second CDP-diacylglycerol to PG. It requires a divalent metal cation cofactor.

Reactions among these elements
1. Dihydroxyacetone phosphate + NADH => Glycerol 3-phosphate + NAD; enzyme: Glycerol-3-phosphate dehydrogenase [NAD(+)], cytoplasmic (GPD1)
2. Osbondoyl-CoA + Glycerol 3-phosphate => Coenzyme A + LysoPA(22:5(4Z,7Z,10Z,13Z,16Z)/0:0); enzyme: Glycerol-3-phosphate acyltransferase (GPAM)
3. LysoPA(22:5(4Z,7Z,10Z,13Z,16Z)/0:0) + Palmitoleyl-CoA => PA(22:5(4Z,7Z,10Z,13Z,16Z)/16:1(9Z)) + Coenzyme A; enzyme: 1-Acyl-sn-glycerol-3-phosphate acyltransferase epsilon (AGPAT5)
4. Cytidine triphosphate + PA(22:5(4Z,7Z,10Z,13Z,16Z)/16:1(9Z)) => Pyrophosphate + CDP-DG(22:5(4Z,7Z,10Z,13Z,16Z)/16:1(9Z)); enzyme: Phosphatidate cytidylyltransferase 2 (CDS2)
5. CDP-DG(22:5(4Z,7Z,10Z,13Z,16Z)/16:1(9Z)) + Glycerol 3-phosphate => PGP(22:5(4Z,7Z,10Z,13Z,16Z)/16:1(9Z)) + Cytidine monophosphate; enzyme: CDP-diacylglycerol--glycerol-3-phosphate 3-phosphatidyltransferase, mitochondrial (PGS1)

Proteins
Glycerol-3-phosphate dehydrogenase [NAD(+)], cytoplasmic (GPD1, P21695); 1-Acyl-sn-glycerol-3-phosphate acyltransferase epsilon (AGPAT5, Q9NUQ2); Phosphatidate cytidylyltransferase 2 (CDS2, O95674); CDP-diacylglycerol--glycerol-3-phosphate 3-phosphatidyltransferase, mitochondrial (PGS1, Q32NB8); Phosphatidylglycerophosphatase and protein-tyrosine phosphatase 1 (PTPMT1, Q8WUK0); Cardiolipin synthase (CRLS1, Q9UJA2); Glycerol-3-phosphate acyltransferase

Genes in the diagram
GPAM

Metabolites
CDP-DG(22:5(4Z,7Z,10Z,13Z,16Z)/16:1(9Z)); Coenzyme A; Cytidine monophosphate; Cytidine triphosphate; Dihydroxyacetone phosphate; Glycerol 3-phosphate; Hydrogen Ion; LysoPA(22:5(4Z,7Z,10Z,13Z,16Z)/0:0); NAD; NADH; Osbondoyl-CoA; PA(22:5(4Z,7Z,10Z,13Z,16Z)/16:1(9Z)); Palmitoleyl-CoA; PG(16:0/16:0); PGP(22:5(4Z,7Z,10Z,13Z,16Z)/16:1(9Z)); Phosphate; Pyrophosphate; Water

References
PMID 16678169, PMID 21173190, PMID 22409430, PMID 18238778, PMID 16460752, PMID 24549054, PMID 7772607, PMID 14702039, PMID 17974005